Pathway: Phenylalanine, tyrosine and tryptophan biosynthesis - Pseudomonas putida KT2440
KEGG pathway ppu00400
Organism: Pseudomonas putida KT2440 (Prokaryotes > Bacteria > other Gammaproteobacteria > Pseudomonas)
The steps and any description are KEGG's general ones. This genome's genes are matched to them by orthology.
Class: Metabolism > Amino acid metabolism

## Shikimate pathway, phosphoenolpyruvate + erythrose-4P => chorismate (module M00022, complete in this genome)
1. Phosphoenolpyruvate + D-Erythrose 4-phosphate => 2-Dehydro-3-deoxy-D-arabino-heptonate 7-phosphate. Phosphoenolpyruvate + D-Erythrose 4-phosphate + H2O <=> 2-Dehydro-3-deoxy-D-arabino-heptonate 7-phosphate + Orthophosphate (R01826, EC 2.5.1.54). Catalysed by 3-deoxy-7-phosphoheptulonate synthase: aroH (PP_1866), aroF-I (PP_2324), aroF-II (PP_3080).
2. 2-Dehydro-3-deoxy-D-arabino-heptonate 7-phosphate => 3-Dehydroquinate. 2-Dehydro-3-deoxy-D-arabino-heptonate 7-phosphate <=> 3-Dehydroquinate + Orthophosphate (R03083, EC 4.2.3.4). Catalysed by 3-dehydroquinate synthase: aroB (PP_5078).
3. 3-Dehydroquinate <=> 3-Dehydroshikimate. 3-Dehydroquinate <=> 3-Dehydroshikimate + H2O (R03084, EC 4.2.1.10). Catalysed by 3-dehydroquinate dehydratase II: aroQ-I (PP_0560), aroQ-II (PP_2407), aroQ-III (PP_3003).
4. 3-Dehydroshikimate <=> Shikimate. Shikimate + NADP+ <=> 3-Dehydroshikimate + NADPH + H+ (R02413, EC 1.1.1.25). Catalysed by shikimate dehydrogenase: aroE (PP_0074), PP_3002, PP_3768.
5. Shikimate => Shikimate 3-phosphate. ATP + Shikimate <=> ADP + Shikimate 3-phosphate (R02412, EC 2.7.1.71). Catalysed by shikimate kinase: aroK (PP_5079).
6. Shikimate 3-phosphate <=> 5-O-(1-Carboxyvinyl)-3-phosphoshikimate. Phosphoenolpyruvate + Shikimate 3-phosphate <=> Orthophosphate + 5-O-(1-Carboxyvinyl)-3-phosphoshikimate (R03460, EC 2.5.1.19). Catalysed by cyclohexadieny/prephenate dehydrogenase / 3-phosphoshikimate 1-carboxyvinyltransferase: PP_1770.
7. 5-O-(1-Carboxyvinyl)-3-phosphoshikimate => Chorismate. 5-O-(1-Carboxyvinyl)-3-phosphoshikimate <=> Chorismate + Orthophosphate (R01714, EC 4.2.3.5). Catalysed by chorismate synthase: aroC (PP_1830).

## Tryptophan biosynthesis, chorismate => tryptophan (module M00023, complete in this genome)
1. Chorismate => Anthranilate. Chorismate + Ammonia <=> Anthranilate + Pyruvate + H2O (R00985, EC 4.1.3.27). Catalysed by anthranilate synthase component I: trpE (PP_0417); anthranilate synthase component II: pabA (PP_0420). Alternatively: Chorismate + L-Glutamine <=> Anthranilate + Pyruvate + L-Glutamate (R00986, EC 4.1.3.27). Catalysed by anthranilate synthase component I: trpE; anthranilate synthase component II: pabA.
2. Anthranilate <=> N-(5-Phospho-D-ribosyl)anthranilate. N-(5-Phospho-D-ribosyl)anthranilate + Diphosphate <=> Anthranilate + 5-Phospho-alpha-D-ribose 1-diphosphate (R01073, EC 2.4.2.18). Catalysed by anthranilate phosphoribosyltransferase: trpD (PP_0421).
3. N-(5-Phospho-D-ribosyl)anthranilate <=> 1-(2-Carboxyphenylamino)-1-deoxy-D-ribulose 5-phosphate (R03509, EC 5.3.1.24). Catalysed by phosphoribosylanthranilate isomerase: trpF (PP_1995).
4. 1-(2-Carboxyphenylamino)-1-deoxy-D-ribulose 5-phosphate <=> Indoleglycerol phosphate. 1-(2-Carboxyphenylamino)-1-deoxy-D-ribulose 5-phosphate <=> Indoleglycerol phosphate + CO2 + H2O (R03508, EC 4.1.1.48). Catalysed by indole-3-glycerol phosphate synthase: trpC (PP_0422).
5. Indoleglycerol phosphate <=> L-Tryptophan. L-Serine + Indoleglycerol phosphate <=> L-Tryptophan + D-Glyceraldehyde 3-phosphate + H2O (R02722, EC 4.2.1.20). Catalysed by tryptophan synthase alpha chain: trpA (PP_0082); tryptophan synthase beta chain: trpB (PP_0083).

## Phenylalanine biosynthesis, chorismate => phenylpyruvate => phenylalanine (module M00024, complete in this genome)
1. Chorismate <=> Prephenate (R01715, EC 5.4.99.5). Catalysed by chorismate mutase / prephenate dehydratase: pheA (PP_1769).
2. Prephenate => Phenylpyruvate. Prephenate <=> Phenylpyruvate + H2O + CO2 (R01373, EC 4.2.1.51). Catalysed by chorismate mutase / prephenate dehydratase: pheA.
3. Phenylpyruvate <=> L-Phenylalanine. L-Phenylalanine + 2-Oxoglutarate <=> Phenylpyruvate + L-Glutamate (R00694, EC 2.6.1.57, 2.6.1.9). Catalysed by histidinol-phosphate aminotransferase: hisC (PP_0967); aromatic-amino-acid transaminase: tyrB (PP_1972), amaC (PP_3590).

## Tyrosine biosynthesis, chorismate => arogenate => tyrosine (module M00040, complete in this genome)
1. Chorismate <=> Prephenate. Reaction R01715 (pheA), as in step 1 of module M00024.
2. Prephenate => L-Arogenate. Oxaloacetate + L-Arogenate <=> L-Aspartate + Prephenate (R01731, EC 2.6.1.57). Catalysed by aromatic-amino-acid transaminase: tyrB, amaC.
3. L-Arogenate => L-Tyrosine. L-Arogenate + NAD+ <=> L-Tyrosine + CO2 + NADH + H+ (R00732, EC 1.3.1.43). Catalysed by cyclohexadieny/prephenate dehydrogenase / 3-phosphoshikimate 1-carboxyvinyltransferase: PP_1770.

## Tyrosine biosynthesis, chorismate => HPP => tyrosine (module M00025, partly present)
1. Chorismate <=> Prephenate. Reaction R01715 (pheA), as in step 1 of module M00024.
2. Prephenate <=> 3-(4-Hydroxyphenyl)pyruvate. Prephenate + NAD+ <=> 3-(4-Hydroxyphenyl)pyruvate + CO2 + NADH + H+ (R01728, EC 1.3.1.12). Catalysed by cyclohexadieny/prephenate dehydrogenase / 3-phosphoshikimate 1-carboxyvinyltransferase: PP_1770.
3. 3-(4-Hydroxyphenyl)pyruvate <=> L-Tyrosine. L-Tyrosine + 2-Oxoglutarate <=> 3-(4-Hydroxyphenyl)pyruvate + L-Glutamate (R00734, EC 2.6.1.57, 2.6.1.9). Catalysed by histidinol-phosphate aminotransferase: hisC; aromatic-amino-acid transaminase: tyrB, amaC.

## Further reactions
- L-Arogenate => L-Phenylalanine. L-Arogenate <=> L-Phenylalanine + H2O + CO2 (R00691, EC 4.2.1.51). Catalysed by chorismate mutase / prephenate dehydratase: pheA.
- 3-Dehydroshikimate => 3,4-Dihydroxybenzoate. 3-Dehydroshikimate <=> 3,4-Dihydroxybenzoate + H2O (R01627, EC 4.2.1.118). Catalysed by 3-dehydroshikimate dehydratase: quiC (PP_2554).
- Shikimate <=> 3-Dehydroshikimate. Shikimate + PQQ <=> 3-Dehydroshikimate + PQQH2 (R02415, EC 1.1.5.8). Catalysed by quinate dehydrogenase (quinone): quiA (PP_3569).
- Shikimate <=> 3-Dehydroshikimate. Shikimate + NAD+ <=> 3-Dehydroshikimate + NADH + H+ (R06847, EC 1.1.1.24). Catalysed by quinate/shikimate dehydrogenase (NAD+): PP_2406.
- Indoleglycerol phosphate <=> Indole. Indoleglycerol phosphate <=> Indole + D-Glyceraldehyde 3-phosphate (R02340, EC 4.2.1.20). Catalysed by tryptophan synthase alpha chain: trpA; tryptophan synthase beta chain: trpB.
- Indole => L-Tryptophan. L-Serine + Indole <=> L-Tryptophan + H2O (R00674, EC 4.2.1.20). Catalysed by tryptophan synthase alpha chain: trpA; tryptophan synthase beta chain: trpB.
- L-Phenylalanine => L-Tyrosine. Tetrahydrobiopterin + L-Phenylalanine + Oxygen <=> Dihydrobiopterin + L-Tyrosine + H2O (R01795, EC 1.14.16.1). Catalysed by phenylalanine-4-hydroxylase: phhA (PP_4490).
- Quinate <=> 3-Dehydroquinate. Quinate + NAD+ <=> 3-Dehydroquinate + NADH + H+ (R01872, EC 1.1.1.24). Catalysed by quinate/shikimate dehydrogenase (NAD+): PP_2406.
- Quinate <=> 3-Dehydroquinate. Quinate + PQQ <=> PQQH2 + 3-Dehydroquinate (R01873, EC 1.1.5.8). Catalysed by quinate dehydrogenase (quinone): quiA.

## Modules complete in this genome
- Shikimate pathway, phosphoenolpyruvate + erythrose-4P => chorismate (M00022)
- Tryptophan biosynthesis, chorismate => tryptophan (M00023)
- Phenylalanine biosynthesis, chorismate => phenylpyruvate => phenylalanine (M00024)
- Tyrosine biosynthesis, chorismate => arogenate => tyrosine (M00040)
